Galactose metabolism in Leptothrix cholodnii SP-6
Subsystem of KBase model GCF_000019785.1, a genome-scale metabolic model of Leptothrix cholodnii SP-6. It holds 9 reactions and 9 genes.
The model file names no subsystems; reactions are grouped by the subsystem or pathway that their identifiers have in BiGG, VMH, KEGG or MetaCyc, so a group may be only a fragment of its pathway.

1. ATP:D-tagatose-6-phosphate 1-phosphotransferase (rxn02314_c0), EC 2.7.1.11, 2.7.1.144, 2.7.1.56
   ATP + D-Tagatose 6-phosphate <-> ADP + H+ + D-Tagatose 1,6-biphosphate  (cytosol)
   Genes: LCHO_RS19800

2. UDPglucose 4-epimerase (rxn00214_c0), EC 5.1.3.2
   UDP-glucose <-> UDP-galactose  (cytosol)
   Genes: LCHO_RS16195 and LCHO_RS19970 and LCHO_RS06965

3. UTP:alpha-D-galactose-1-phosphate uridylyltransferase (rxn00355_c0), EC 2.7.7.10
   UTP + D-Galactose 1-phosphate <-> PPi + UDP-galactose  (cytosol)
   Genes: LCHO_RS16200

4. a-galactosidase (stachyose) (rxn02596_c0), EC 3.2.1.22
   H2O + Stachyose -> Galactose + Melitose  (cytosol)
   Genes: LCHO_RS16190 and LCHO_RS16155

5. melibiose galactohydrolase (rxn00817_c0), EC 3.2.1.22
   H2O + Melibiose <-> D-Glucose + Galactose  (cytosol)
   Genes: LCHO_RS16190 and LCHO_RS16155

6. ATP:D-galactose 1-phosphotransferase (rxn00808_c0), EC 2.7.1.6
   ATP + Galactose <-> ADP + H+ + D-Galactose 1-phosphate  (cytosol)
   Genes: LCHO_RS16205

7. Raffinose galactohydrolase (rxn00818_c0), EC 3.2.1.22
   H2O + Melitose -> Sucrose + Galactose  (cytosol)
   Genes: LCHO_RS16190 and LCHO_RS16155

8. sucrose glucohydrolase (rxn00575_c0), EC 3.2.1.10, 3.2.1.20, 3.2.1.48
   H2O + Sucrose -> D-Glucose + D-Fructose  (cytosol)
   Genes: LCHO_RS16565

9. rxn03838 (rxn03838_c0), EC 3.2.1.22
   H2O + Manninotriose -> Galactose + Melibiose  (cytosol)
   Genes: LCHO_RS16190 and LCHO_RS16155